One subsystem of output (mishakula-group/BioEMMA_article), a genome-scale metabolic model of an organism or community that the file does not name: 30 reactions and 24 genes.

- H2O + NAD + L-Glutamate <=> H+ + NH3 + NADH + 2-Oxoglutarate in the cytosol. L-Glutamate:NAD+ oxidoreductase (deaminating) (EC 1.4.1.3), encoded by BJKHBEAE_00227. KEGG R00243; MetaNetX MNXR100085.
- NAD + L-Malate <=> H+ + NADH + Oxaloacetate in the cytosol. (S)-malate:NAD+ oxidoreductase (EC 1.1.1.37), encoded by BJKHBEAE_03442. KEGG R00342; MetaNetX MNXR101439.
- H2O + Acetyl-CoA + Oxaloacetate => H+ + CoA + Citrate in the cytosol. acetyl-CoA:oxaloacetate C-acetyltransferase (thioester-hydrolysing) (EC 2.3.3.3, 2.3.3.16, 2.3.3.1), encoded by BJKHBEAE_03347 or BJKHBEAE_03647. KEGG R00351; MetaNetX MNXR96920.
- Citrate <=> Isocitrate in the cytosol. citrate hydroxymutase (EC 4.2.1.3), encoded by BJKHBEAE_00632 or BJKHBEAE_01609 or BJKHBEAE_02924 or BJKHBEAE_03348. KEGG R01324; MetaNetX MNXR95384.
- NADP + Isocitrate => CO2 + NADPH + 2-Oxoglutarate in the cytosol. Isocitrate:NADP+ oxidoreductase (decarboxylating) (EC 1.1.1.42), encoded by BJKHBEAE_01409. KEGG R00267; MetaNetX MNXR100781.
- NADP + Isocitrate <=> H+ + NADPH + Oxalosuccinate in the cytosol. Isocitrate:NADP+ oxidoreductase (decarboxylating) (EC 1.1.1.42), encoded by BJKHBEAE_01409. KEGG R01899; MetaNetX MNXR105340.
- H+ + Oxalosuccinate => CO2 + 2-Oxoglutarate in the cytosol. oxalosuccinate carboxy-lyase (2-oxoglutarate-forming) (EC 1.1.1.42), encoded by BJKHBEAE_01409. KEGG R00268; MetaNetX MNXR105305.
- NADP + D-threo-Isocitric acid <=> H+ + NADPH + Oxalosuccinate in the cytosol. Isocitrate:NADP+ oxidoreductase (EC 1.1.1.42), encoded by BJKHBEAE_01409.
- NADP + D-erythro-Isocitric acid <=> H+ + NADPH + Oxalosuccinate in the cytosol. Isocitrate:NADP+ oxidoreductase (EC 1.1.1.42), encoded by BJKHBEAE_01409.
- Isocitrate <=> H2O + cis-Aconitate in the cytosol. isocitrate hydro-lyase (cis-aconitate-forming) (EC 4.2.1.3), encoded by BJKHBEAE_00632 or BJKHBEAE_01609 or BJKHBEAE_02924 or BJKHBEAE_03348. KEGG R01900; MetaNetX MNXR95387.
- Citrate <=> H2O + cis-Aconitate in the cytosol. citrate hydro-lyase (cis-aconitate-forming) (EC 4.2.1.3), encoded by BJKHBEAE_00632 or BJKHBEAE_01609 or BJKHBEAE_02924 or BJKHBEAE_03348. KEGG R01325; MetaNetX MNXR95386.
- D-threo-Isocitric acid <=> H2O + cis-Aconitate in the cytosol. isocitrate hydro-lyase (cis-aconitate-forming) (EC 4.2.1.3), encoded by BJKHBEAE_00632 or BJKHBEAE_01609 or BJKHBEAE_02924 or BJKHBEAE_03348.
- D-erythro-Isocitric acid <=> H2O + cis-Aconitate in the cytosol. isocitrate hydro-lyase (cis-aconitate-forming) (EC 4.2.1.3), encoded by BJKHBEAE_00632 or BJKHBEAE_01609 or BJKHBEAE_02924 or BJKHBEAE_03348.
- Citrate <=> D-threo-Isocitric acid in the cytosol. citrate hydroxymutase (EC 4.2.1.3), encoded by BJKHBEAE_00632 or BJKHBEAE_01609 or BJKHBEAE_02924 or BJKHBEAE_03348.
- NADP + D-threo-Isocitric acid => CO2 + NADPH + 2-Oxoglutarate in the cytosol. Isocitrate:NADP+ oxidoreductase (decarboxylating) (EC 1.1.1.42), encoded by BJKHBEAE_01409.
- Citrate <=> D-erythro-Isocitric acid in the cytosol. citrate hydroxymutase (EC 4.2.1.3), encoded by BJKHBEAE_00632 or BJKHBEAE_01609 or BJKHBEAE_02924 or BJKHBEAE_03348.
- NADP + D-erythro-Isocitric acid => CO2 + NADPH + 2-Oxoglutarate in the cytosol. Isocitrate:NADP+ oxidoreductase (decarboxylating) (EC 1.1.1.42), encoded by BJKHBEAE_01409.
- L-methylmalonyl-CoA <=> Succinyl-CoA in the cytosol. (R)-Methylmalonyl-CoA CoA-carbonylmutase (EC 5.4.99.2), encoded by BJKHBEAE_02378. KEGG R00833; MetaNetX MNXR101661.
- ATP + CoA + Succinate <=> Phosphate + ADP + Succinyl-CoA in the cytosol. Succinate:CoA ligase (ADP-forming) (EC 6.2.1.5), encoded by BJKHBEAE_03638 and BJKHBEAE_03639. KEGG R00405; MetaNetX MNXR104635.
- H+ + Succinyl-CoA + Mesaconate => Succinate + Mesaconyl-CoA in the cytosol. succinyl-CoA:mesaconate CoA-transferase (EC 2.8.3.26), encoded by BJKHBEAE_00933.
- Succinate + Ubiquinone-8 => Fumarate + Ubiquinol-8 in the cytosol. fumarate reductase complex (i.e. FRD, involved in anaerobic respiration, repressed in aerobic respiration) (EC 1.3.5.1), encoded by (BJKHBEAE_01130 or BJKHBEAE_01844 or BJKHBEAE_01845 or BJKHBEAE_03643) and BJKHBEAE_01842 and BJKHBEAE_01843.
- L-Malate <=> H2O + Fumarate in the cytosol. (S)-malate hydro-lyase (fumarate-forming) (EC 4.2.1.2), encoded by BJKHBEAE_00381 or BJKHBEAE_00382 or BJKHBEAE_01810 or BJKHBEAE_01828 or BJKHBEAE_02390. KEGG R01082; MetaNetX MNXR99705.
- Fumarate + Menaquinol 8 => Succinate + Menaquinone 8 in the cytosol. fumarate reductase (EC 1.3.5.1), encoded by (BJKHBEAE_01130 or BJKHBEAE_01844 or BJKHBEAE_01845 or BJKHBEAE_03643) and BJKHBEAE_01842 and BJKHBEAE_01843.
- Succinate + Ubiquinone-6 => Fumarate + Ubiquinol-6 in the cytosol. Succinic dehydrogenase (EC 1.3.5.1), encoded by (BJKHBEAE_01130 or BJKHBEAE_01844 or BJKHBEAE_01845 or BJKHBEAE_03643) and BJKHBEAE_01842 and BJKHBEAE_01843.
- Fumarate + 2-Demethylmenaquinol 8 => Succinate + 2-Demethylmenaquinone 8 in the cytosol. fumarate reductase (EC 1.3.5.1), encoded by (BJKHBEAE_01130 or BJKHBEAE_01844 or BJKHBEAE_01845 or BJKHBEAE_03643) and BJKHBEAE_01842 and BJKHBEAE_01843.
- Fumarate [cytosol] + mql7 [extracellular space] <=> Succinate [cytosol] + Menaquinone 7 [extracellular space]. succinate dehydrogenase (menaquinol 7:0 proton) (EC 1.3.5.1), encoded by (BJKHBEAE_01130 or BJKHBEAE_01844 or BJKHBEAE_01845 or BJKHBEAE_03643) and BJKHBEAE_01842 and BJKHBEAE_01843.
- Fumarate + Menaquinol6 => Succinate + Menaquinone6 in the cytosol. fumarate reductase (EC 1.3.5.1), encoded by (BJKHBEAE_01130 or BJKHBEAE_01844 or BJKHBEAE_01845 or BJKHBEAE_03643) and BJKHBEAE_01842 and BJKHBEAE_01843.
- Fumarate [cytosol] + methymenaquinol 7 [extracellular space] => Succinate [cytosol] + methylmenaquinone 7 [extracellular space]. succinate dehydrogenase (methylmenaquinol 7: 0proton) (EC 1.3.5.1), encoded by (BJKHBEAE_01130 or BJKHBEAE_01844 or BJKHBEAE_01845 or BJKHBEAE_03643) and BJKHBEAE_01842 and BJKHBEAE_01843.
- H+ + ATP + CoA + Itaconate <=> Phosphate + ADP + Itaconyl-CoA in the cytosol. Itaconate:CoA ligase (ADP-forming) (EC 6.2.1.5), encoded by BJKHBEAE_03638 and BJKHBEAE_03639. KEGG R02404; MetaNetX MNXR100884.
- NAD + 3-(3,5-Diiodo-4-hydroxyphenyl)lactate <=> H+ + NADH + 3,5-Diiodo-4-hydroxyphenylpyruvate in the cytosol. 3-(3,5-Diiodo-4-hydroxyphenyl)lactate:NAD+ oxidoreductase (EC 1.1.1.37), encoded by BJKHBEAE_03442. KEGG R03431; MetaNetX MNXR108165.

Genes: BJKHBEAE_00227, BJKHBEAE_01409, BJKHBEAE_03442, BJKHBEAE_03347, BJKHBEAE_03647, BJKHBEAE_03638, BJKHBEAE_03639, BJKHBEAE_02378, BJKHBEAE_00381, BJKHBEAE_00382, BJKHBEAE_01810, BJKHBEAE_01828, BJKHBEAE_02390, BJKHBEAE_00632, BJKHBEAE_01609, BJKHBEAE_02924, BJKHBEAE_03348, BJKHBEAE_01130, BJKHBEAE_01844, BJKHBEAE_01845, BJKHBEAE_03643, BJKHBEAE_01842, BJKHBEAE_01843, BJKHBEAE_00933

Subsystem: methylaspartate cycle